Cardiolipin Biosynthesis CL(20:3(11Z,14Z,17Z)/20:5(5Z,8Z,11Z,14Z,17Z)/22:6(4Z,7Z,10Z,13Z,16Z,19Z)/20:2(11Z,14Z)) (SMP0337779)

Organism: Mus musculus
Category: Metabolite Pathway / Metabolic

Summary
Cardiolipin (CL) is an important component of the inner mitochondrial membrane where it constitutes about 20% of the total lipid composition. It is essential for the optimal function of numerous enzymes that are involved in mitochondrial energy metabolism (Wikipedia). Cardiolipin biosynthesis occurs mainly in the mitochondria, but there also exists an alternative synthesis route for CDP-diacylglycerol that takes place in the endoplasmic reticulum. This second route may supplement this pathway. All membrane-localized enzymes are coloured dark green in the image. First, dihydroxyacetone phosphate (or glycerone phosphate) from glycolysis is used by the cytosolic enzyme glycerol-3-phosphate dehydrogenase [NAD(+)] to synthesize sn-glycerol 3-phosphate. Second, the mitochondrial outer membrane enzyme glycerol-3-phosphate acyltransferase esterifies an acyl-group to the sn-1 position of sn-glycerol 3-phosphate to form 1-acyl-sn-glycerol 3-phosphate (lysophosphatidic acid or LPA). Third, the enzyme 1-acyl-sn-glycerol-3-phosphate acyltransferase converts LPA into phosphatidic acid (PA or 1,2-diacyl-sn-glycerol 3-phosphate) by esterifying an acyl-group to the sn-2 position of the glycerol backbone. PA is then transferred to the inner mitochondrial membrane to continue cardiolipin synthesis. Fourth, magnesium-dependent phosphatidate cytidylyltransferase catalyzes the conversion of PA into CDP-diacylglycerol. Fifth, CDP-diacylglycerol--glycerol-3-phosphate 3-phosphatidyltransferase synthesizes phosphatidylglycerophosphate (PGP). Sixth, phosphatidylglycerophosphatase and protein-tyrosine phosphatase dephosphorylates PGP to form phosphatidylglycerol (PG). Last, cardiolipin synthase catalyzes the synthesis of cardiolipin by transferring a phosphatidyl group from a second CDP-diacylglycerol to PG. It requires a divalent metal cation cofactor.

Reactions among these elements
1. Dihydroxyacetone phosphate + NADH => Glycerol 3-phosphate + NAD; catalyst: Glycerol-3-phosphate dehydrogenase [NAD(+)], cytoplasmic (Gpd1)

Proteins
Glycerol-3-phosphate dehydrogenase [NAD(+)], cytoplasmic (Gpd1, P13707); Glycerol-3-phosphate dehydrogenase [NAD(+)], cytoplasmic (Gpd1, Q5DTS5); 1-Acyl-sn-glycerol-3-phosphate acyltransferase epsilon (Agpat5, Q9D1E8); 1-acyl-sn-glycerol-3-phosphate acyltransferase epsilon (Agpat5, Q8CGN6); Phosphatidate cytidylyltransferase 2 (Cds2, Q99L43); Phosphatidate cytidylyltransferase 2 (Cds2, Q6NSU1); CDP-diacylglycerol--glycerol-3-phosphate 3-phosphatidyltransferase, mitochondrial (Pgs1, Q8BHF7); CDP-diacylglycerol--glycerol-3-phosphate 3-phosphatidyltransferase, mitochondrial (Pgs1, Q8R4R7); Phosphatidylglycerophosphatase and protein-tyrosine phosphatase 1 (Ptpmt1, Q66GT5); Phosphatidylglycerophosphatase and protein-tyrosine phosphatase 1 (Ptpmt1, Q9D622); Glycerol-3-phosphate acyltransferase; Cardiolipin synthase

Genes in the diagram
Gpam, Crls1

Metabolites
CDP-DG(22:6(4Z,7Z,10Z,13Z,16Z,19Z)/20:2(11Z,14Z)); Coenzyme A; Cytidine monophosphate; Cytidine triphosphate; Dihydroxyacetone phosphate; Eicosapentaenoyl-CoA; Eicosatrienoyl-CoA; Glycerol 3-phosphate; Hydrogen Ion; NAD; NADH; PG(16:0/16:0); Phosphate; Pyrophosphate; Water

References
PMID 3027100, PMID 3755721, PMID 3015943, PMID 1721057, PMID 16682971, PMID 16141072